Propanoate metabolism in Escherichia coli P0299438 9
Subsystem of AGORA2 Escherichia coli P0299438 9, a genome-scale metabolic model of Escherichia coli P0299438 9, version 2.01. It holds 11 reactions and 13 genes.

1. Acetoacetyl Coenzyme A:Acetate Coa-Transferase, EC 6.2.1.16
   Acetoacetate + ATP + CoA → Acetoacetyl-CoA + AMP + Diphosphate  (cytosol)
   Genes: ECP02994389_RS09990 and unknown gene

2. Methylmalonyl-CoA mutase, EC 5.4.99.2
   Succinyl-CoA ⇌ (R)-methylmalonyl-CoA(5-)  (cytosol)
   Genes: ECP02994389_RS15525

3. 2-Oxobutanoate formate lyase, EC 2.3.1.54
   2-Oxobutanoate + CoA → Formate + Propanoyl-CoA  (cytosol)
   Genes: (ECP02994389_RS04845 or ECP02994389_RS21290 or ECP02994389_RS16615) or ECP02994389_RS16615

4. 2-Methylcitrate Synthase, EC 2.3.3.5
   H2O + Oxaloacetate + Propanoyl-CoA → 2-methylcitrate(3-) + CoA + H+  (cytosol)
   Genes: ECP02994389_RS04370

5. 2-methylcitrate dehydratase, EC 4.2.1.79
   2-methylcitrate(3-) → (Z)-but-2-ene-1,2,3-tricarboxylate + H2O  (cytosol)
   Genes: ECP02994389_RS04375

6. 2-methylisocitrate dehydratase, EC 4.2.1.99
   (Z)-but-2-ene-1,2,3-tricarboxylate + H2O → (2S,3R)-3-hydroxybutane-1,2,3-tricarboxylate  (cytosol)

7. methylisocitrate lyase, EC 4.1.3.30
   (2S,3R)-3-hydroxybutane-1,2,3-tricarboxylate ⇌ Pyruvate + Succinate  (cytosol)
   Genes: ECP02994389_RS04365

8. Phosphate acetyltransferase, EC 2.3.1.8
   phosphate + Propanoyl-CoA → CoA + Propanoyl phosphate  (cytosol)
   Genes: ECP02994389_RS12430

9. Propionate kinase, EC 2.7.2.1
   ADP + Propanoyl phosphate ⇌ ATP + Propionate  (cytosol)
   Genes: (ECP02994389_RS16620 or ECP02994389_RS12425) or ECP02994389_RS16620

10. Acetate Coenzyme A Ligase (ADP-Forming), EC 6.2.1.13
   ATP + CoA + Propionate → ADP + phosphate + Propanoyl-CoA  (cytosol)
   Genes: ECP02994389_RS04380 and ECP02994389_RS21970

11. Acetyl Coenzyme A Synthase (Propionate), EC 6.2.1.17
   ATP + CoA + Propionate → AMP + Propanoyl-CoA + Diphosphate  (cytosol)
   Genes: ECP02994389_RS04380

Genes: ECP02994389_RS09990, ECP02994389_RS04380, ECP02994389_RS21970, ECP02994389_RS04375, ECP02994389_RS04365, ECP02994389_RS04370, ECP02994389_RS15525, ECP02994389_RS04845, ECP02994389_RS21290, ECP02994389_RS16615, ECP02994389_RS16620, ECP02994389_RS12425, ECP02994389_RS12430